Cardiolipin Biosynthesis CL(10:0/14:1(11Z)/15:1(11Z)/27:1(9Z)) (SMP0003515, PW004313)

Organism: Saccharomyces cerevisiae
Category: Metabolite Pathway / Metabolic

Summary:
The biosynthesis of cardiolipin (CL) begins in the endoplasmic reticulum. Glycerone phosphate interacts with an NADPH resulting in the release of NADP and glycerol 3-phosphate. Glycerol 3-phosphate reacts with glycerol-3-phosphate O-acyltransferase resulting in the release of 1-acyl-sn-glycerol 3-phosphate (lysophosphatidic acid or LysoPA). The resulting compound reacts with an acyl-CoA via lysophosphatidate acyltransferase, resulting in the release of a phosphatidic acid (PA or 1,2-diacyl-sn-glycerol 3-phosphate). Phosphatidic acid is transported to the mitochondrial outer membrane. Once in, it gets transported into the mitochondrial inner membrane. The phosphatidic acid reacts with cytidine triphosphate through a phosphatidate cytidyltransferase resulting in the release of a CDP-diacylglycerol (CDP-DG). The resulting compound reacts with a glycerol 3-phosphate through a CDP-diacylglycerol-glycerol-3-phosphate 3-phosphatidyltransferase resulting in the release of cytidine monophosphate and phosphatidylglycerophosphate (PGP). PGP reacts with phosphatidylglycerophosphatase GEP4 resulting in the release of phosphatidylglycerol (PG). PG reacts with a CDP-DG through a cardiolipin synthase resulting in the release of CL and cytidine monophosphate. Cardiolipin remodelling begins with the removal of an acyl chain to form 1-monolysocardiolipin (1-MLCL) via the lipase Cld1p. This is followed by the enzyme Taz1p transferring an acyl chain from a phospholipid (e.g. phosphatidylcholine) to reform cardiolipin.

Proteins:
Glycerol-3-phosphate O-acyltransferase 2 (GPT2, P36148); Glycerol-3-phosphate O-acyltransferase 1 (SCT1, P32784); acyl-CoA:lyso-phospholipid acyltransferase (ALE1, Q08548); Probable 1-acyl-sn-glycerol-3-phosphate acyltransferase (SLC1, P33333); Lipase 4 (TGL4, P36165); Lysophosphatidic acid:oleoyl-CoA acyltransferase 1 (LOA1, Q06508); Lipase 5 (TGL5, Q12043); CDP-diacylglycerol--glycerol-3-phosphate 3-phosphatidyltransferase (PGS1, P25578); Phosphatidate cytidylyltransferase, mitochondrial (TAM41, P53230); Phosphatidylglycerophosphatase GEP4, mitochondrial (GEP4, P38812); Protein UPS1, mitochondrial (UPS1, Q05776); Mitochondrial distribution and morphology protein 34 (MDM34, P53083); Phosphatidate cytidylyltransferase (CDS1, P38221); Mitochondrial distribution and morphology protein 35 (MDM35, O60200); Maintenance of mitochondrial morphology protein 1 (MMM1, P41800); Mitochondrial distribution and morphology protein 10 (MDM10, P18409); Mitochondrial distribution and morphology protein 12 (MDM12, Q92328); Cardiolipin synthase (CMP-forming) (CRD1, Q07560); lipase Cldp1 (CENPK1137D_3078, N1P9W4); transacylase Taz1p (CENPK1137D_1833, N1NWI7)

Metabolites:
(2E)-Hexadecenoyl-CoA; 1-MLCL(0:0/16:0/16:0/16:0); 1-palmitoylglycerol 3-phosphate; 2-MLCL(16:0/16:0/16:0/0:0); CDP-DG(10:0/14:1(11Z)); CDP-DG(15:1(11Z)/27:1(9Z)); CL(10:0/14:1(11Z)/15:1(11Z)/27:1(9Z)); Coenzyme A; Cytidine monophosphate; Cytidine triphosphate; Glycerol 3-phosphate; Glycerone phosphate; Hydrogen Ion; NADP; NADPH; PA(10:0/14:1(11Z)); PG(16:0/16:0); PGP(16:0/16:0); Palmityl-CoA; Phosphate; Pyrophosphate; Water

Reactions:
1. Hydrogen Ion + Glycerone phosphate + NADPH => NADP + Glycerol 3-phosphate
2. (2E)-Hexadecenoyl-CoA + Glycerol 3-phosphate => Coenzyme A + 1-palmitoylglycerol 3-phosphate; catalyst: Glycerol-3-phosphate O-acyltransferase (GPT2, SCT1)
3. Palmityl-CoA + 1-palmitoylglycerol 3-phosphate => Coenzyme A + PA(10:0/14:1(11Z)); catalyst: oleoyl-CoA: lysophosphatidate acyltransferase (LOA1, ALE1, TGL4, SLC1, TGL5)
4. Transport: PA(10:0/14:1(11Z)) [Endoplasmic Reticulum] => PA(10:0/14:1(11Z)) [Mitochondrial Outer Membrane]; transporter: ERMES COMPLEX (MMM1, MDM12, MDM10, MDM34)
5. Transport: PA(10:0/14:1(11Z)) [Mitochondrial Outer Membrane] => PA(10:0/14:1(11Z)) [Inner Membrane]; transporter: Ups1/Mdm35p heterodimer (UPS1, MDM35)
6. Cytidine triphosphate + Hydrogen Ion + PA(10:0/14:1(11Z)) => CDP-DG(10:0/14:1(11Z)) + Pyrophosphate; catalyst: Phosphatidate cytidylyltransferase (CDS1, TAM41); EC 2.7.7.41
7. CDP-DG(10:0/14:1(11Z)) + Glycerol 3-phosphate => Cytidine monophosphate + PGP(16:0/16:0) + Hydrogen Ion; catalyst: CDP-diacylglycerol--glycerol-3-phosphate 3-phosphatidyltransferase (PGS1); EC 2.7.8.5
8. Water + PGP(16:0/16:0) => PG(16:0/16:0) + Phosphate; catalyst: Phosphatidylglycerophosphatase GEP4, mitochondrial (GEP4); EC 3.1.3.27
9. PG(16:0/16:0) + CDP-DG(15:1(11Z)/27:1(9Z)) => Cytidine monophosphate + Hydrogen Ion + CL(10:0/14:1(11Z)/15:1(11Z)/27:1(9Z)); catalyst: Cardiolipin synthase (CMP-forming) (CRD1); EC 2.7.8.41
10. CL(10:0/14:1(11Z)/15:1(11Z)/27:1(9Z)) => CL(10:0/14:1(11Z)/15:1(11Z)/27:1(9Z)) (the change is not specified)
11. CL(10:0/14:1(11Z)/15:1(11Z)/27:1(9Z)) => 1-MLCL(0:0/16:0/16:0/16:0); catalyst: lipase Cldp1 (CENPK1137D_3078)
12. 1-MLCL(0:0/16:0/16:0/16:0) => 2-MLCL(16:0/16:0/16:0/0:0)
13. 2-MLCL(16:0/16:0/16:0/0:0) => 2-MLCL(16:0/16:0/16:0/0:0) (the change is not specified)
14. 2-MLCL(16:0/16:0/16:0/0:0) => CL(10:0/14:1(11Z)/15:1(11Z)/27:1(9Z)); catalyst: transacylase Taz1p (CENPK1137D_1833)

References:
PMID 8196651, PMID 7961476, PMID 15210723, PMID 7476212, PMID 8789261, PMID 9169874, PMID 11544256, PMID 8196765, PMID 24374639, PMID 7608137, PMID 1332308, PMID 8972579, PMID 8203164